A KEGG organism pathway
Organism: Staphylococcus aureus subsp. aureus USA300_FPR3757 (CA-MRSA) (Prokaryotes > Bacteria > Bacilli > Staphylococcus)
The steps and any description are KEGG's general ones. This genome's genes are matched to them by orthology.

[Reaction sequence 1]
1. beta-D-Glucose 6-phosphate <=> D-Glucono-1,5-lactone 6-phosphate. beta-D-Glucose 6-phosphate + NADP+ <=> D-Glucono-1,5-lactone 6-phosphate + NADPH + H+ (R02736, EC 1.1.1.363, 1.1.1.49). Catalysed by glucose-6-phosphate 1-dehydrogenase: zwf (SAUSA300_1454). Alternatively: beta-D-Glucose 6-phosphate + NAD+ <=> D-Glucono-1,5-lactone 6-phosphate + NADH + H+ (R10907, EC 1.1.1.363). Catalysed by glucose-6-phosphate 1-dehydrogenase: zwf.
2. D-Glucono-1,5-lactone 6-phosphate <=> 6-Phospho-D-gluconate. D-Glucono-1,5-lactone 6-phosphate + H2O <=> 6-Phospho-D-gluconate (R02035, EC 3.1.1.31). Catalysed by 6-phosphogluconolactonase: SAUSA300_1902.
3. 6-Phospho-D-gluconate <=> D-Ribulose 5-phosphate. 6-Phospho-D-gluconate + NADP+ <=> D-Ribulose 5-phosphate + CO2 + NADPH + H+ (R01528, EC 1.1.1.44). Catalysed by 6-phosphogluconate dehydrogenase: gnd (SAUSA300_1459). Alternatively: 6-Phospho-D-gluconate + NAD+ <=> D-Ribulose 5-phosphate + CO2 + NADH + H+ (R10221, EC 1.1.1.343). Catalysed by 6-phosphogluconate dehydrogenase: gnd.
4. D-Ribulose 5-phosphate <=> D-Xylulose 5-phosphate (R01529, EC 5.1.3.1). Catalysed by ribulose-phosphate 3-epimerase: rpe (SAUSA300_1115).
5. From the product of step 3: D-Ribulose 5-phosphate <=> D-Ribose 5-phosphate. D-Ribose 5-phosphate <=> D-Ribulose 5-phosphate (R01056, EC 5.3.1.6). Catalysed by ribose 5-phosphate isomerase A: rpiA (SAUSA300_2283).
6. D-Ribose 5-phosphate + D-Xylulose 5-phosphate <=> Sedoheptulose 7-phosphate + D-Glyceraldehyde 3-phosphate. Sedoheptulose 7-phosphate + D-Glyceraldehyde 3-phosphate <=> D-Ribose 5-phosphate + D-Xylulose 5-phosphate (R01641, EC 2.2.1.1). Catalysed by transketolase: tkt (SAUSA300_1239).
7. Sedoheptulose 7-phosphate + D-Glyceraldehyde 3-phosphate <=> D-Erythrose 4-phosphate + D-Fructose 6-phosphate (R08575, EC 2.2.1.2). Catalysed by transaldolase: SAUSA300_1725.
8. D-Erythrose 4-phosphate + D-Xylulose 5-phosphate <=> D-Fructose 6-phosphate + D-Glyceraldehyde 3-phosphate. D-Fructose 6-phosphate + D-Glyceraldehyde 3-phosphate <=> D-Erythrose 4-phosphate + D-Xylulose 5-phosphate (R01067, EC 2.2.1.1). Catalysed by transketolase: tkt.
9. D-Fructose 6-phosphate <=> alpha-D-Glucose 6-phosphate. alpha-D-Glucose 6-phosphate <=> D-Fructose 6-phosphate (R13199, EC 5.3.1.9). Catalysed by glucose-6-phosphate isomerase: pgi (SAUSA300_0865).
10. alpha-D-Glucose 6-phosphate <=> beta-D-Glucose 6-phosphate (R02739, EC 5.3.1.9). Catalysed by glucose-6-phosphate isomerase: pgi.

[Reaction sequence 2]
1. D-Ribulose 5-phosphate + Formaldehyde <=> D-arabino-Hex-3-ulose 6-phosphate (R05338, EC 4.1.2.43). Catalysed by 3-hexulose-6-phosphate synthase: SAUSA300_0555.
2. D-arabino-Hex-3-ulose 6-phosphate <=> D-Fructose 6-phosphate (R05339, EC 5.3.1.27). Catalysed by 6-phospho-3-hexuloisomerase: SAUSA300_0556.
3. D-Fructose 6-phosphate <=> D-Fructose 1,6-bisphosphate. ATP + D-Fructose 6-phosphate <=> ADP + D-Fructose 1,6-bisphosphate (R00756, EC 2.7.1.11). Catalysed by 6-phosphofructokinase 1: pfkA (SAUSA300_1645).
4. D-Fructose 1,6-bisphosphate <=> D-Glyceraldehyde 3-phosphate. D-Fructose 1,6-bisphosphate <=> Glycerone phosphate + D-Glyceraldehyde 3-phosphate (R01068, EC 4.1.2.13). Catalysed by fructose-bisphosphate aldolase, class I: SAUSA300_2540; fructose-bisphosphate aldolase, class II: fba (SAUSA300_2079).

[Reaction sequence 3]
1. Acetyl-CoA <=> Acetyl phosphate. Acetyl-CoA + Orthophosphate <=> CoA + Acetyl phosphate (R00230, EC 2.3.1.8). Catalysed by phosphate acetyltransferase: pta (SAUSA300_0570).
2. Acetyl phosphate <=> Acetate. ATP + Acetate <=> ADP + Acetyl phosphate (R00315, EC 2.7.2.1). Catalysed by acetate kinase: ackA (SAUSA300_1657).

[Reaction sequence 4 (genes listed for only part of it)]
1. CO2 + D-Ribulose 1,5-bisphosphate <=> 3-Phospho-D-glycerate. Reaction R00024. No gene is listed for this step.
2. 3-Phospho-D-glycerate <=> 3-Phospho-D-glyceroyl phosphate. ATP + 3-Phospho-D-glycerate <=> ADP + 3-Phospho-D-glyceroyl phosphate (R01512, EC 2.7.2.3). Catalysed by phosphoglycerate kinase: pgk (SAUSA300_0757).
3. 3-Phospho-D-glyceroyl phosphate <=> D-Glyceraldehyde 3-phosphate. D-Glyceraldehyde 3-phosphate + Orthophosphate + NAD+ <=> 3-Phospho-D-glyceroyl phosphate + NADH + H+ (R01061, EC 1.2.1.12, 1.2.1.59). Catalysed by glyceraldehyde 3-phosphate dehydrogenase (phosphorylating): gap (SAUSA300_0756); glyceraldehyde-3-phosphate dehydrogenase (NAD(P)+) (phosphorylating): gap (SAUSA300_1633). Alternatively: D-Glyceraldehyde 3-phosphate + Orthophosphate + NADP+ <=> 3-Phospho-D-glyceroyl phosphate + NADPH + H+ (R01063, EC 1.2.1.59). Catalysed by glyceraldehyde-3-phosphate dehydrogenase (NAD(P)+) (phosphorylating): gap.
4. D-Glyceraldehyde 3-phosphate <=> Glycerone phosphate (R01015, EC 5.3.1.1). Catalysed by triosephosphate isomerase (TIM): tpiA (SAUSA300_0758).
5. D-Glyceraldehyde 3-phosphate + Glycerone phosphate <=> D-Fructose 1,6-bisphosphate. Reaction R01068 (SAUSA300_2540, fba), as in step 4 of reaction sequence 2.
6. D-Fructose 1,6-bisphosphate <=> D-Fructose 6-phosphate. D-Fructose 1,6-bisphosphate + H2O <=> D-Fructose 6-phosphate + Orthophosphate (R00762, EC 3.1.3.11). Catalysed by fructose-1,6-bisphosphatase III: SAUSA300_2455.
7. D-Fructose 6-phosphate + D-Glyceraldehyde 3-phosphate <=> D-Erythrose 4-phosphate + D-Xylulose 5-phosphate. Reaction R01067 (tkt), as in step 8 of reaction sequence 1.
8. D-Erythrose 4-phosphate + Glycerone phosphate <=> Sedoheptulose 1,7-bisphosphate. Sedoheptulose 1,7-bisphosphate <=> Glycerone phosphate + D-Erythrose 4-phosphate (R01829, EC 4.1.2.13). Catalysed by fructose-bisphosphate aldolase, class I: SAUSA300_2540; fructose-bisphosphate aldolase, class II: fba.
9. From the product of step 7: D-Erythrose 4-phosphate + D-Fructose 6-phosphate <=> Sedoheptulose 7-phosphate + D-Glyceraldehyde 3-phosphate. Reaction R08575 (SAUSA300_1725), as in step 7 of reaction sequence 1.
10. From the product of step 8: Sedoheptulose 1,7-bisphosphate <=> Sedoheptulose 7-phosphate. Reaction R01845. No gene is listed for this step.
11. Sedoheptulose 7-phosphate + D-Glyceraldehyde 3-phosphate <=> D-Ribose 5-phosphate + D-Xylulose 5-phosphate. Reaction R01641 (tkt), as in step 6 of reaction sequence 1.
12. D-Ribose 5-phosphate <=> D-Ribulose 5-phosphate. Reaction R01056 (rpiA), as in step 5 of reaction sequence 1.
13. From the product of step 11: D-Xylulose 5-phosphate <=> D-Ribulose 5-phosphate. Reaction R01529 (rpe), as in step 4 of reaction sequence 1.
14. D-Ribulose 5-phosphate <=> D-Ribulose 1,5-bisphosphate. Reaction R01523. No gene is listed for this step.

[Reaction sequence 5 (genes listed for only part of it)]
1. Acetyl-CoA <=> Pyruvate. 2 Reduced ferredoxin + Acetyl-CoA + CO2 + 2 H+ <=> 2 Oxidized ferredoxin + Pyruvate + CoA (R01196, EC 1.2.7.11). Catalysed by 2-oxoglutarate/2-oxoacid ferredoxin oxidoreductase subunit alpha: SAUSA300_1182; 2-oxoglutarate/2-oxoacid ferredoxin oxidoreductase subunit beta: SAUSA300_1183.
2. Pyruvate <=> Phosphoenolpyruvate. Reaction R00199 or R00206. No gene is listed for this step.
3. Phosphoenolpyruvate <=> Oxaloacetate. Reaction R00345. No gene is listed for this step.
Alternative to steps 2-3: Pyruvate <=> Oxaloacetate. ATP + Pyruvate + HCO3- <=> ADP + Orthophosphate + Oxaloacetate (R00344, EC 6.4.1.1). Catalysed by pyruvate carboxylase: pyc (SAUSA300_1014).
4. Oxaloacetate <=> (S)-Malate. Reaction R00342. No gene is listed for this step.
5. (S)-Malate <=> Fumarate. (S)-Malate <=> Fumarate + H2O (R01082, EC 4.2.1.2). Catalysed by fumarate hydratase, class II: fumC (SAUSA300_1801).
6. Fumarate <=> Succinate. Quinone + Succinate <=> Hydroquinone + Fumarate (R02164, EC 1.3.5.1). Catalysed by succinate dehydrogenase flavoprotein subunit: sdhA (SAUSA300_1047); succinate dehydrogenase iron-sulfur subunit: sdhB (SAUSA300_1048); succinate dehydrogenase cytochrome b subunit: sdhC (SAUSA300_1046).
7. Succinate <=> Succinyl-CoA. ATP + Succinate + CoA <=> ADP + Orthophosphate + Succinyl-CoA (R00405, EC 6.2.1.5). Catalysed by succinyl-CoA synthetase alpha subunit: sucD (SAUSA300_1139); succinyl-CoA synthetase beta subunit: sucC (SAUSA300_1138).
8. Succinyl-CoA <=> 2-Oxoglutarate. 2 Reduced ferredoxin + Succinyl-CoA + CO2 + 2 H+ <=> 2 Oxidized ferredoxin + 2-Oxoglutarate + CoA (R01197, EC 1.2.7.11, 1.2.7.3). Catalysed by 2-oxoglutarate/2-oxoacid ferredoxin oxidoreductase subunit alpha: SAUSA300_1182; 2-oxoglutarate/2-oxoacid ferredoxin oxidoreductase subunit beta: SAUSA300_1183.
9. 2-Oxoglutarate <=> Isocitrate. Isocitrate + NADP+ <=> 2-Oxoglutarate + CO2 + NADPH + H+ (R00267, EC 1.1.1.42). Catalysed by isocitrate dehydrogenase: icd (SAUSA300_1640).
10. Isocitrate <=> cis-Aconitate. Isocitrate <=> cis-Aconitate + H2O (R01900, EC 4.2.1.3). Catalysed by aconitate hydratase: acnA (SAUSA300_1246).
11. cis-Aconitate <=> Citrate. Citrate <=> cis-Aconitate + H2O (R01325, EC 4.2.1.3). Catalysed by aconitate hydratase: acnA.
12. Citrate <=> (3S)-Citryl-CoA. Reaction R01322. No gene is listed for this step.
13. (3S)-Citryl-CoA <=> Oxaloacetate + Acetyl-CoA. Reaction R00354. No gene is listed for this step.

[Reaction sequence 6]
1. Nitrate <=> Nitrite. Nitrite + Acceptor + H2O <=> Nitrate + Reduced acceptor (R00798, EC 1.7.99.-). Catalysed by nitrate reductase / nitrite oxidoreductase, alpha subunit: SAUSA300_2343; nitrate reductase / nitrite oxidoreductase, beta subunit: narH (SAUSA300_2342); nitrate reductase gamma subunit: narI (SAUSA300_2340).
2. Nitrite <=> Ammonia. Ammonia + 3 NAD+ + 2 H2O <=> Nitrite + 3 NADH + 3 H+ (R00787, EC 1.7.1.4). Catalysed by nitrite reductase [NAD(P)H] small subunit: nirD (SAUSA300_2345); nitrite reductase [NAD(P)H] large subunit: nirB (SAUSA300_2346). Alternatively: Ammonia + 3 NADP+ + 2 H2O <=> Nitrite + 3 NADPH + 3 H+ (R00789, EC 1.7.1.4). Catalysed by nitrite reductase [NAD(P)H] small subunit: nirD; nitrite reductase [NAD(P)H] large subunit: nirB.

[Further reactions]
Acetyl-CoA <=> Malonyl-CoA. ATP + Acetyl-CoA + HCO3- <=> ADP + Orthophosphate + Malonyl-CoA (R00742, EC 6.4.1.2). Catalysed by acetyl-CoA carboxylase, biotin carboxylase subunit: accC (SAUSA300_1475), accC (SAUSA300_1563); acetyl-CoA carboxylase carboxyl transferase subunit alpha: accA (SAUSA300_1646); acetyl-CoA carboxylase carboxyl transferase subunit beta: accD (SAUSA300_1647); acetyl-CoA carboxylase biotin carboxyl carrier protein: accB (SAUSA300_1476), accB (SAUSA300_1564).
Propenoyl-CoA <=> Propanoyl-CoA. Propanoyl-CoA + NADP+ <=> Propenoyl-CoA + NADPH + H+ (R00919, EC 1.3.1.-). Catalysed by acrylyl-CoA reductase (NADPH): SAUSA300_2317.
(S)-3-Hydroxybutanoyl-CoA <=> Acetoacetyl-CoA. (S)-3-Hydroxybutanoyl-CoA + NAD+ <=> Acetoacetyl-CoA + NADH + H+ (R01975, EC 1.1.1.35). Catalysed by 3-hydroxyacyl-CoA dehydrogenase: SAUSA300_0226.
Acetoacetyl-CoA <=> Acetyl-CoA. 2 Acetyl-CoA <=> CoA + Acetoacetyl-CoA (R00238, EC 2.3.1.16, 2.3.1.9). Catalysed by acetyl-CoA C-acetyltransferase: SAUSA300_0355, vraB (SAUSA300_0560); acetyl-CoA acyltransferase: SAUSA300_0225.
Catechol <=> 2-Hydroxymuconate semialdehyde. Catechol + Oxygen <=> 2-Hydroxymuconate semialdehyde (R00816, EC 1.13.11.2). Catalysed by catechol 2,3-dioxygenase: SAUSA300_1088, SAUSA300_2461.
2-Hydroxymuconate <=> gamma-Oxalocrotonate (R03966, EC 5.3.2.6). Catalysed by 4-oxalocrotonate tautomerase: SAUSA300_1258.
Acetaldehyde <=> Acetyl-CoA. Acetaldehyde + CoA + NAD+ <=> Acetyl-CoA + NADH + H+ (R00228, EC 1.2.1.10). Catalysed by acetaldehyde dehydrogenase / alcohol dehydrogenase: adhE (SAUSA300_0151).
4-Methylcatechol <=> 2-Hydroxy-5-methyl-cis,cis-muconic semialdehyde. 4-Methylcatechol + Oxygen <=> 2-Hydroxy-5-methyl-cis,cis-muconic semialdehyde (R05295, EC 1.13.11.2). Catalysed by catechol 2,3-dioxygenase: SAUSA300_1088, SAUSA300_2461.
2-Hydroxy-5-methyl-cis,cis-muconate <=> 2-Oxo-5-methyl-cis-muconate (R05389, EC 5.3.2.6). Catalysed by 4-oxalocrotonate tautomerase: SAUSA300_1258.
Oxaloacetate + Acetyl-CoA <=> Citrate. Citrate + CoA <=> Acetyl-CoA + H2O + Oxaloacetate (R00351, EC 2.3.3.1, 2.3.3.5). Catalysed by citrate synthase: gltA (SAUSA300_1641).
Isocitrate <=> Oxalosuccinate. Isocitrate + NADP+ <=> Oxalosuccinate + NADPH + H+ (R01899, EC 1.1.1.42). Catalysed by isocitrate dehydrogenase: icd.
Oxalosuccinate <=> 2-Oxoglutarate. Oxalosuccinate <=> 2-Oxoglutarate + CO2 (R00268, EC 1.1.1.42). Catalysed by isocitrate dehydrogenase: icd.
2-Oxoglutarate <=> L-Glutamate. L-Glutamate + NADP+ + H2O <=> 2-Oxoglutarate + Ammonia + NADPH + H+ (R00248, EC 1.4.1.13). Catalysed by glutamate synthase (NADPH) large chain: gltB (SAUSA300_0445); glutamate synthase (NADPH) small chain: gltD (SAUSA300_0446).
Glutaryl-CoA <=> Crotonoyl-CoA. Glutaryl-CoA + Electron-transferring flavoprotein <=> Crotonoyl-CoA + Reduced electron-transferring flavoprotein + CO2 (R02488, EC 1.3.8.6). Catalysed by glutaryl-CoA dehydrogenase: fadD (SAUSA300_0227).
Glycine <=> L-Serine. 5,10-Methylenetetrahydrofolate + Glycine + H2O <=> Tetrahydrofolate + L-Serine (R00945, EC 2.1.2.1). Catalysed by glycine hydroxymethyltransferase: glyA (SAUSA300_2067).
Hydroxypyruvate <=> D-Glycerate. D-Glycerate + NAD+ <=> Hydroxypyruvate + NADH + H+ (R01388, EC 1.1.1.26). Catalysed by glyoxylate reductase: SAUSA300_0834.
D-Glycerate <=> 2-Phospho-D-glycerate. D-Glycerate + ATP <=> 2-Phospho-D-glycerate + ADP (R08572, EC 2.7.1.165). Catalysed by glycerate 2-kinase: SAUSA300_0726, SAUSA300_2377.
2-Phospho-D-glycerate <=> Phosphoenolpyruvate. 2-Phospho-D-glycerate <=> Phosphoenolpyruvate + H2O (R00658, EC 4.2.1.11). Catalysed by enolase 1/2/3: eno (SAUSA300_0760).
3-Oxoadipyl-CoA <=> Succinyl-CoA. Succinyl-CoA + Acetyl-CoA <=> CoA + 3-Oxoadipyl-CoA (R00829, EC 2.3.1.16). Catalysed by acetyl-CoA acyltransferase: SAUSA300_0225.
Acetate <=> Acetyl-CoA. ATP + Acetate + CoA <=> AMP + Diphosphate + Acetyl-CoA (R00235, EC 6.2.1.1). Catalysed by acetyl-CoA synthetase: acsA (SAUSA300_1679), SAUSA300_2542.
Formate + Tetrahydrofolate <=> 10-Formyltetrahydrofolate. Tetrahydrofolate + Formate + ATP <=> ADP + Orthophosphate + 10-Formyltetrahydrofolate (R00943, EC 6.3.4.3). Catalysed by formate--tetrahydrofolate ligase: fhs (SAUSA300_1678).
10-Formyltetrahydrofolate <=> 5,10-Methenyltetrahydrofolate. 5,10-Methenyltetrahydrofolate + H2O <=> 10-Formyltetrahydrofolate + H+ (R01655, EC 3.5.4.9). Catalysed by methylenetetrahydrofolate dehydrogenase (NADP+) / methenyltetrahydrofolate cyclohydrolase: folD (SAUSA300_0965).
5,10-Methenyltetrahydrofolate <=> 5,10-Methylenetetrahydrofolate. 5,10-Methylenetetrahydrofolate + NADP+ <=> 5,10-Methenyltetrahydrofolate + NADPH (R01220, EC 1.5.1.5). Catalysed by methylenetetrahydrofolate dehydrogenase (NADP+) / methenyltetrahydrofolate cyclohydrolase: folD.
5,10-Methylenetetrahydrofolate <=> 5-Methyltetrahydrofolate. 5-Methyltetrahydrofolate + NAD+ <=> 5,10-Methylenetetrahydrofolate + NADH + H+ (R07168, EC 1.5.1.54). Catalysed by methionine synthase / methylenetetrahydrofolate reductase (NADH): SAUSA300_0358.
L-Aspartate <=> 4-Phospho-L-aspartate. ATP + L-Aspartate <=> ADP + 4-Phospho-L-aspartate (R00480, EC 2.7.2.4). Catalysed by aspartate kinase: SAUSA300_1225, SAUSA300_1286.
4-Phospho-L-aspartate <=> L-Aspartate 4-semialdehyde. L-Aspartate 4-semialdehyde + Orthophosphate + NADP+ <=> 4-Phospho-L-aspartate + NADPH + H+ (R02291, EC 1.2.1.11). Catalysed by aspartate-semialdehyde dehydrogenase: asd (SAUSA300_1287).
Ascorbate <=> L-Ascorbate 6-phosphate. Protein N(pi)-phospho-L-histidine + Ascorbate <=> Protein histidine + L-Ascorbate 6-phosphate (R07671, EC 2.7.1.194). Catalysed by ascorbate PTS system EIIA or EIIAB component: SAUSA300_0332; ascorbate PTS system EIIB component: SAUSA300_0331; ascorbate PTS system EIIC component: SAUSA300_0330.
Oxaloacetate <=> Phosphoenolpyruvate. ATP + Oxaloacetate <=> ADP + Phosphoenolpyruvate + CO2 (R00341, EC 4.1.1.49). Catalysed by phosphoenolpyruvate carboxykinase (ATP): pckA (SAUSA300_1731).
Sulfite <=> Hydrogen sulfide. Hydrogen sulfide + 3 NADP+ + 3 H2O <=> Sulfite + 3 NADPH + 3 H+ (R00858, EC 1.8.1.2). Catalysed by sulfite reductase (NADPH) flavoprotein alpha-component: SAUSA300_2554.
Nitrate <=> Nitrite. Nitrate + Hydroquinone <=> Nitrite + Quinone + H2O (R09497, EC 1.7.5.1). Catalysed by nitrate reductase / nitrite oxidoreductase, alpha subunit: SAUSA300_2343; nitrate reductase / nitrite oxidoreductase, beta subunit: narH; nitrate reductase gamma subunit: narI.
Thiosulfate <=> Tetrathionate. 2 Thiosulfate + Decylubiquinone <=> Tetrathionate + Decylubiquinol (R07177, EC 1.8.5.2). Catalysed by thiosulfate dehydrogenase (quinone) large subunit: SAUSA300_0692.
(Z)-But-2-ene-1,2,3-tricarboxylate <=> (2S,3R)-3-Hydroxybutane-1,2,3-tricarboxylate. (2S,3R)-3-Hydroxybutane-1,2,3-tricarboxylate <=> (Z)-But-2-ene-1,2,3-tricarboxylate + H2O (R04425, EC 4.2.1.99). Catalysed by aconitate hydratase A / 2-methylisocitrate dehydratase: acnA.
(S)-Malate <=> Oxaloacetate. (S)-Malate + Quinone <=> Oxaloacetate + Hydroquinone (R00361, EC 1.1.5.4). Catalysed by malate dehydrogenase (quinone): mqo (SAUSA300_2312), mqo (SAUSA300_2541).
Acetaldehyde <=> Acetate. Acetaldehyde + NAD+ + H2O <=> Acetate + NADH + H+ (R00710, EC 1.2.1.3). Catalysed by aldehyde dehydrogenase (NAD+): SAUSA300_0170, SAUSA300_2076.
Glycolate <=> Glyoxylate. Glycolate + NAD+ <=> Glyoxylate + NADH + H+ (R00717, EC 1.1.1.26). Catalysed by glyoxylate reductase: SAUSA300_0834.
Pyruvate <=> Phosphoenolpyruvate. ATP + Pyruvate <=> ADP + Phosphoenolpyruvate (R00200, EC 2.7.1.40). Catalysed by pyruvate kinase: pyk (SAUSA300_1644).
Pyruvate <=> Acetyl-CoA. Pyruvate + CoA + NAD+ <=> Acetyl-CoA + CO2 + NADH + H+ (R00209, EC 1.2.1.104). Catalysed by pyruvate dehydrogenase E1 component subunit alpha: pdhA (SAUSA300_0993); pyruvate dehydrogenase E1 component subunit beta: pdhB (SAUSA300_0994); dihydrolipoyl dehydrogenase: lpdA (SAUSA300_0996), lpdA (SAUSA300_1467); pyruvate dehydrogenase E2 component (dihydrolipoyllysine-residue acetyltransferase): SAUSA300_0995.
Pyruvate <=> Acetyl-CoA. Acetyl-CoA + Formate <=> CoA + Pyruvate (R00212, EC 2.3.1.54). Catalysed by formate C-acetyltransferase: pflB (SAUSA300_0220).
L-Glutamate <=> L-Glutamine. 2 L-Glutamate + NADP+ <=> L-Glutamine + 2-Oxoglutarate + NADPH + H+ (R00114, EC 1.4.1.13). Catalysed by glutamate synthase (NADPH) large chain: gltB; glutamate synthase (NADPH) small chain: gltD.
L-Glutamate <=> 2-Oxoglutarate. L-Glutamate + NAD+ + H2O <=> 2-Oxoglutarate + Ammonia + NADH + H+ (R00243, EC 1.4.1.2). Catalysed by glutamate dehydrogenase: gudB (SAUSA300_0861).
2-Oxoglutarate <=> Succinyl-CoA. 2-Oxoglutarate + CoA + NAD+ <=> Succinyl-CoA + CO2 + NADH + H+ (R08549, EC 1.2.1.105). Catalysed by 2-oxoglutarate dehydrogenase E1 component: sucA (SAUSA300_1306); dihydrolipoyl dehydrogenase: lpdA; 2-oxoglutarate dehydrogenase E2 component (dihydrolipoamide succinyltransferase): sucB (SAUSA300_1305).
4-Aminobutanoate <=> Succinate semialdehyde. 4-Aminobutanoate + 2-Oxoglutarate <=> Succinate semialdehyde + L-Glutamate (R01648, EC 2.6.1.19). Catalysed by 4-aminobutyrate aminotransferase: SAUSA300_2539.
L-Glutamyl-tRNA(Glu) <=> (S)-4-Amino-5-oxopentanoate. L-Glutamyl-tRNA(Glu) + NADPH + H+ <=> (S)-4-Amino-5-oxopentanoate + tRNA(Glu) + NADP+ (R04109, EC 1.2.1.70). Catalysed by glutamyl-tRNA reductase: hemA (SAUSA300_1619).
(S)-4-Amino-5-oxopentanoate <=> 5-Aminolevulinate. 5-Aminolevulinate <=> (S)-4-Amino-5-oxopentanoate (R02272, EC 5.4.3.8). Catalysed by glutamate-1-semialdehyde 2,1-aminomutase: hemL (SAUSA300_1614), hemL (SAUSA300_1845).
5-Aminolevulinate <=> Porphobilinogen. 2 5-Aminolevulinate <=> Porphobilinogen + 2 H2O (R00036, EC 4.2.1.24). Catalysed by porphobilinogen synthase: hemB (SAUSA300_1615).
Porphobilinogen <=> Hydroxymethylbilane. 4 Porphobilinogen + H2O <=> Hydroxymethylbilane + 4 Ammonia (R00084, EC 2.5.1.61). Catalysed by hydroxymethylbilane synthase: hemC (SAUSA300_1617).
Hydroxymethylbilane <=> Uroporphyrinogen III. Hydroxymethylbilane <=> Uroporphyrinogen III + H2O (R03165, EC 4.2.1.75). Catalysed by uroporphyrinogen-III synthase: hemD (SAUSA300_1616).
Uroporphyrinogen III <=> Precorrin 2. 2 S-Adenosyl-L-methionine + Uroporphyrinogen III <=> 2 S-Adenosyl-L-homocysteine + Precorrin 2 (R03194, EC 2.1.1.107). Catalysed by uroporphyrin-III C-methyltransferase: SAUSA300_2344.
3-Phospho-D-glycerate <=> 3-Phosphonooxypyruvate. 3-Phospho-D-glycerate + NAD+ <=> 3-Phosphonooxypyruvate + NADH + H+ (R01513, EC 1.1.1.95). Catalysed by D-3-phosphoglycerate dehydrogenase / 2-oxoglutarate reductase: serA (SAUSA300_1670).
D-Ribose 5-phosphate <=> 5-Phospho-alpha-D-ribose 1-diphosphate. ATP + D-Ribose 5-phosphate <=> AMP + 5-Phospho-alpha-D-ribose 1-diphosphate (R01049, EC 2.7.6.1). Catalysed by ribose-phosphate pyrophosphokinase: prs (SAUSA300_0478).
D-Lysine <=> 6-Amino-2-oxohexanoate. D-Lysine + 2-Oxo acid <=> 6-Amino-2-oxohexanoate + D-Amino acid (R02851, EC 2.6.1.21). Catalysed by D-alanine transaminase: dat (SAUSA300_1696).
L-Serine <=> O-Acetyl-L-serine. L-Serine + Acetyl-CoA <=> O-Acetyl-L-serine + CoA (R00586, EC 2.3.1.30). Catalysed by serine O-acetyltransferase: cysE (SAUSA300_0514).
Hydrogen sulfide + O-Acetyl-L-serine <=> Acetate + L-Cysteine. O-Acetyl-L-serine + Hydrogen sulfide <=> L-Cysteine + Acetate (R00897, EC 2.5.1.47). Catalysed by cysteine synthase: cysK (SAUSA300_0491).
L-Serine <=> 5,10-Methylenetetrahydromethanopterin. L-Serine + 5,6,7,8-Tetrahydromethanopterin <=> 5,10-Methylenetetrahydromethanopterin + Glycine + H2O (R09099, EC 2.1.2.1). Catalysed by glycine hydroxymethyltransferase: glyA.
2-Phospho-D-glycerate <=> 3-Phospho-D-glycerate (R01518, EC 5.4.2.11, 5.4.2.12). Catalysed by 2,3-bisphosphoglycerate-dependent phosphoglycerate mutase: SAUSA300_0375, gpmA (SAUSA300_2362); 2,3-bisphosphoglycerate-independent phosphoglycerate mutase: gpmI (SAUSA300_0759).
alpha-D-Glucose 6-phosphate <=> beta-D-Fructose 6-phosphate (R02740, EC 5.3.1.9). Catalysed by glucose-6-phosphate isomerase: pgi.
Formate <=> CO2. Formate + NAD+ <=> H+ + CO2 + NADH (R00519, EC 1.17.1.9). Catalysed by formate dehydrogenase: SAUSA300_0179; formate dehydrogenase major subunit: SAUSA300_2258.
2,3-Dihydroxytoluene <=> 2-Hydroxy-6-keto-2,4-heptadienoate. 2,3-Dihydroxytoluene + Oxygen <=> 2-Hydroxy-6-keto-2,4-heptadienoate (R04089, EC 1.13.11.2). Catalysed by catechol 2,3-dioxygenase: SAUSA300_1088, SAUSA300_2461.
D-Gluconic acid <=> 6-Phospho-D-gluconate. ATP + D-Gluconic acid <=> ADP + 6-Phospho-D-gluconate (R01737, EC 2.7.1.12). Catalysed by gluconokinase: gntK (SAUSA300_2443).
L-Aspartate 4-semialdehyde <=> (2S,4S)-4-Hydroxy-2,3,4,5-tetrahydrodipicolinate. L-Aspartate 4-semialdehyde + Pyruvate <=> (2S,4S)-4-Hydroxy-2,3,4,5-tetrahydrodipicolinate + H2O (R10147, EC 4.3.3.7). Catalysed by 4-hydroxy-tetrahydrodipicolinate synthase: dapA (SAUSA300_1288).
3-Hydroxypimeloyl-CoA <=> 3-Oxopimeloyl-CoA. 3-Hydroxypimeloyl-CoA + NAD+ <=> 3-Oxopimeloyl-CoA + NADH + H+ (R05305, EC 1.1.1.35). Catalysed by 3-hydroxyacyl-CoA dehydrogenase: SAUSA300_0226.
3-Oxopimeloyl-CoA <=> Glutaryl-CoA. 3-Oxopimeloyl-CoA + CoA <=> Glutaryl-CoA + Acetyl-CoA (R05586, EC 2.3.1.16). Catalysed by acetyl-CoA acyltransferase: SAUSA300_0225.
Urea <=> HCO3- + Ammonia. Urea + 2 H2O <=> HCO3- + 2 Ammonia (R13420, EC 3.5.1.5). Catalysed by urease subunit alpha: ureC (SAUSA300_2240); urease subunit beta: ureB (SAUSA300_2239); urease subunit gamma: ureA (SAUSA300_2238).
Ammonia <=> L-Glutamine. ATP + L-Glutamate + Ammonia <=> ADP + Orthophosphate + L-Glutamine (R00253, EC 6.3.1.2). Catalysed by glutamine synthetase: glnA (SAUSA300_1201).
3'-Phosphoadenylyl sulfate <=> Adenylyl sulfate. 3'-Phosphoadenylyl sulfate + H2O <=> Adenylyl sulfate + Orthophosphate (R00508, EC 3.1.3.7). Catalysed by bifunctional oligoribonuclease and PAP phosphatase NrnA: SAUSA300_1650.
O-Succinyl-L-homoserine + Hydrogen sulfide <=> L-Homocysteine + Succinate (R01288, EC 2.5.1.48). Catalysed by cystathionine gamma-synthase: SAUSA300_0360.
Carbamoyl phosphate <=> Ammonia + CO2. ATP + Ammonia + HCO3- <=> ADP + Carbamoyl phosphate + H2O (R00150, EC 2.7.2.2). Catalysed by carbamate kinase: arcC (SAUSA300_0061), arcC (SAUSA300_1063), arcC (SAUSA300_2567).
D-Glucose 1-phosphate <=> UDP-glucose. UTP + D-Glucose 1-phosphate <=> Diphosphate + UDP-glucose (R00289, EC 2.7.7.9). Catalysed by UTP--glucose-1-phosphate uridylyltransferase: galU (SAUSA300_2439).
(R)-Lactate <=> Pyruvate. (R)-Lactate + NAD+ <=> Pyruvate + NADH + H+ (R00704, EC 1.1.1.28). Catalysed by D-lactate dehydrogenase: ddh (SAUSA300_2463), SAUSA300_2496.
Ethanol <=> Acetaldehyde. Ethanol + NAD+ <=> Acetaldehyde + NADH + H+ (R00754, EC 1.1.1.1). Catalysed by alcohol dehydrogenase: SAUSA300_0055; acetaldehyde dehydrogenase / alcohol dehydrogenase: adhE; alcohol dehydrogenase, propanol-preferring: adh (SAUSA300_0594).
D-Fructose 1-phosphate <=> Glycerone phosphate. D-Fructose 1-phosphate <=> Glycerone phosphate + D-Glyceraldehyde (R02568, EC 4.1.2.13). Catalysed by fructose-bisphosphate aldolase, class I: SAUSA300_2540; fructose-bisphosphate aldolase, class II: fba.
alpha-D-Glucose <=> beta-D-Glucose (R01602, EC 5.1.3.3). Catalysed by aldose 1-epimerase: galM (SAUSA300_2285).
beta-D-Glucose <=> beta-D-Glucose 6-phosphate. ATP + beta-D-Glucose <=> ADP + beta-D-Glucose 6-phosphate (R01600, EC 2.7.1.2). Catalysed by glucokinase: glk (SAUSA300_1507).
alpha-D-Glucose <=> alpha-D-Glucose 6-phosphate. ATP + alpha-D-Glucose <=> ADP + alpha-D-Glucose 6-phosphate (R01786, EC 2.7.1.2). Catalysed by glucokinase: glk.
D-Glucose 1-phosphate <=> alpha-D-Glucose 6-phosphate (R00959, EC 5.4.2.2). Catalysed by phosphoglucomutase: SAUSA300_2433.
Butanal <=> Butanoyl-CoA. Butanal + CoA + NAD+ <=> Butanoyl-CoA + NADH + H+ (R01172, EC 1.2.1.10). Catalysed by acetaldehyde dehydrogenase / alcohol dehydrogenase: adhE.
Benzoyl phosphate <=> Benzoate. Benzoyl phosphate + H2O <=> Benzoate + Orthophosphate (R01421, EC 3.6.1.7). Catalysed by acylphosphatase: SAUSA300_1297.
L-Homoserine <=> O-Phospho-L-homoserine. ATP + L-Homoserine <=> ADP + O-Phospho-L-homoserine (R01771, EC 2.7.1.39). Catalysed by homoserine kinase: thrB (SAUSA300_1228).
O-Phospho-L-homoserine <=> L-Threonine. O-Phospho-L-homoserine + H2O <=> L-Threonine + Orthophosphate (R01466, EC 4.2.3.1). Catalysed by threonine synthase: thrC (SAUSA300_1227).
L-Threonine <=> Glycine. L-Threonine <=> Glycine + Acetaldehyde (R00751, EC 4.1.2.48). Catalysed by threonine aldolase: SAUSA300_1214.
L-Homoserine <=> L-Aspartate 4-semialdehyde. L-Homoserine + NAD+ <=> L-Aspartate 4-semialdehyde + NADH + H+ (R01773, EC 1.1.1.3). Catalysed by homoserine dehydrogenase: SAUSA300_1226.
L-Homoserine <=> L-Aspartate 4-semialdehyde. L-Homoserine + NADP+ <=> L-Aspartate 4-semialdehyde + NADPH + H+ (R01775, EC 1.1.1.3). Catalysed by homoserine dehydrogenase: SAUSA300_1226.
L-Homoserine <=> O-Succinyl-L-homoserine. Succinyl-CoA + L-Homoserine <=> CoA + O-Succinyl-L-homoserine (R01777, EC 2.3.1.46). Catalysed by homoserine O-acetyltransferase/O-succinyltransferase: SAUSA300_0012.
(S)-Lactate <=> Pyruvate. (S)-Lactate + NAD+ <=> Pyruvate + NADH + H+ (R00703, EC 1.1.1.27). Catalysed by L-lactate dehydrogenase: SAUSA300_0235, SAUSA300_2537.
N-Succinyl-LL-2,6-diaminoheptanedioate <=> LL-2,6-Diaminoheptanedioate. N-Succinyl-LL-2,6-diaminoheptanedioate + H2O <=> Succinate + LL-2,6-Diaminoheptanedioate (R02734, EC 3.5.1.18). Catalysed by succinyl-diaminopimelate desuccinylase: SAUSA300_1697, SAUSA300_1976.
meso-2,6-Diaminoheptanedioate <=> L-Lysine. meso-2,6-Diaminoheptanedioate <=> L-Lysine + CO2 (R00451, EC 4.1.1.20). Catalysed by diaminopimelate decarboxylase: lysA (SAUSA300_1293).
D-Fructose <=> D-Fructose 1-phosphate. Protein N(pi)-phospho-L-histidine + D-Fructose <=> Protein histidine + D-Fructose 1-phosphate (R03232, EC 2.7.1.202). Catalysed by fructose PTS system EIIBC or EIIC component: fruA (SAUSA300_0685).
7-Methyl-3-oxo-6-octenoyl-CoA <=> 5-Methylhex-4-enoyl-CoA + Acetyl-CoA. 7-Methyl-3-oxo-6-octenoyl-CoA + CoA <=> 5-Methylhex-4-enoyl-CoA + Acetyl-CoA (R08091, EC 2.3.1.16). Catalysed by acetyl-CoA acyltransferase: SAUSA300_0225.
5-Methyl-3-oxo-4-hexenoyl-CoA <=> 3-Methylcrotonyl-CoA. 5-Methyl-3-oxo-4-hexenoyl-CoA + CoA <=> 3-Methylcrotonyl-CoA + Acetyl-CoA (R08095, EC 2.3.1.16). Catalysed by acetyl-CoA acyltransferase: SAUSA300_0225.
2,3,4,5-Tetrahydrodipicolinate <=> (2S,4S)-4-Hydroxy-2,3,4,5-tetrahydrodipicolinate. 2,3,4,5-Tetrahydrodipicolinate + NAD+ + H2O <=> (2S,4S)-4-Hydroxy-2,3,4,5-tetrahydrodipicolinate + NADH + H+ (R04198, EC 1.17.1.8). Catalysed by 4-hydroxy-tetrahydrodipicolinate reductase: dapB (SAUSA300_1289).
2,3,4,5-Tetrahydrodipicolinate <=> (2S,4S)-4-Hydroxy-2,3,4,5-tetrahydrodipicolinate. 2,3,4,5-Tetrahydrodipicolinate + NADP+ + H2O <=> (2S,4S)-4-Hydroxy-2,3,4,5-tetrahydrodipicolinate + NADPH + H+ (R04199, EC 1.17.1.8). Catalysed by 4-hydroxy-tetrahydrodipicolinate reductase: dapB.
3-Sulfocatechol <=> 2-Hydroxymuconate. 3-Sulfocatechol + Oxygen + H2O <=> 2-Hydroxymuconate + Sulfite (R07795, EC 1.13.11.2). Catalysed by catechol 2,3-dioxygenase: SAUSA300_1088, SAUSA300_2461.
Chloroacetaldehyde <=> Chloroacetic acid. Chloroacetaldehyde + NAD+ + H2O <=> Chloroacetic acid + NADH + H+ (R05286, EC 1.2.1.3). Catalysed by aldehyde dehydrogenase (NAD+): SAUSA300_0170, SAUSA300_2076.
trans-3-Chloro-2-propene-1-ol <=> trans-3-Chloroallyl aldehyde. trans-3-Chloro-2-propene-1-ol + NAD+ <=> trans-3-Chloroallyl aldehyde + NADH + H+ (R05233, EC 1.1.1.1). Catalysed by alcohol dehydrogenase: SAUSA300_0055; acetaldehyde dehydrogenase / alcohol dehydrogenase: adhE; alcohol dehydrogenase, propanol-preferring: adh.
trans-3-Chloroallyl aldehyde <=> trans-3-Chloroacrylic acid. trans-3-Chloroallyl aldehyde + H2O <=> trans-3-Chloroacrylic acid + 2 H+ (R05237, EC 1.2.1.3). Catalysed by aldehyde dehydrogenase (NAD+): SAUSA300_0170, SAUSA300_2076.
cis-3-Chloro-2-propene-1-ol <=> cis-3-Chloroallyl aldehyde. cis-3-Chloro-2-propene-1-ol + NAD+ <=> cis-3-Chloroallyl aldehyde + NADH + H+ (R05234, EC 1.1.1.1). Catalysed by alcohol dehydrogenase: SAUSA300_0055; acetaldehyde dehydrogenase / alcohol dehydrogenase: adhE; alcohol dehydrogenase, propanol-preferring: adh.
cis-3-Chloroallyl aldehyde <=> cis-3-Chloroacrylic acid. cis-3-Chloroallyl aldehyde + H2O <=> cis-3-Chloroacrylic acid + 2 H+ (R05238, EC 1.2.1.3). Catalysed by aldehyde dehydrogenase (NAD+): SAUSA300_0170, SAUSA300_2076.
3-Vinylcatechol <=> 2-Hydroxy-6-oxoocta-2,4,7-trienoate. 3-Vinylcatechol + Oxygen <=> 2-Hydroxy-6-oxoocta-2,4,7-trienoate (R05404, EC 1.13.11.2). Catalysed by catechol 2,3-dioxygenase: SAUSA300_1088, SAUSA300_2461.
Benzoylacetyl-CoA <=> Benzoyl-CoA. Benzoylacetyl-CoA + CoA <=> Benzoyl-CoA + Acetyl-CoA (R05506, EC 2.3.1.16). Catalysed by acetyl-CoA acyltransferase: SAUSA300_0225.
4-Chlorocatechol <=> 5-Chloro-2-hydroxymuconic semialdehyde. 4-Chlorocatechol + Oxygen <=> 5-Chloro-2-hydroxymuconic semialdehyde (R05406, EC 1.13.11.2). Catalysed by catechol 2,3-dioxygenase: SAUSA300_1088, SAUSA300_2461.
Lactoyl-CoA <=> (S)-Lactate. Lactoyl-CoA + Acetate <=> (S)-Lactate + Acetyl-CoA (R05508, EC 2.8.3.1). Catalysed by propionate CoA-transferase: SAUSA300_0229.
1-Hydroxymethylnaphthalene <=> 1-Naphthaldehyde. 1-Hydroxymethylnaphthalene + NAD+ <=> 1-Naphthaldehyde + NADH + H+ (R06917, EC 1.1.1.1). Catalysed by alcohol dehydrogenase: SAUSA300_0055; acetaldehyde dehydrogenase / alcohol dehydrogenase: adhE; alcohol dehydrogenase, propanol-preferring: adh.
(2-Naphthyl)methanol <=> 2-Naphthaldehyde. (2-Naphthyl)methanol + NAD+ <=> 2-Naphthaldehyde + NADH + H+ (R06927, EC 1.1.1.1). Catalysed by alcohol dehydrogenase: SAUSA300_0055; acetaldehyde dehydrogenase / alcohol dehydrogenase: adhE; alcohol dehydrogenase, propanol-preferring: adh.
(R)-Lactate <=> Methylglyoxal. (R)-Lactate <=> Methylglyoxal + H2O (R09796, EC 4.2.1.130). Catalysed by D-lactate dehydratase / protein deglycase: SAUSA300_0536.
Methanesulfonic acid <=> Sulfite. Methanesulfonic acid + Reduced FMN + Oxygen <=> FMN + Sulfite + H2O + Formaldehyde (R10206, EC 1.14.14.34, 1.14.14.5). Catalysed by FMN reductase: SAUSA300_0340.
3,24-Dioxocholest-4-en-26-oyl-CoA <=> 3-Oxochol-4-en-24-oyl-CoA. 3,24-Dioxocholest-4-en-26-oyl-CoA + CoA <=> 3-Oxochol-4-en-24-oyl-CoA + Propanoyl-CoA (R13467, EC 2.3.1.16). Catalysed by acetyl-CoA acyltransferase: SAUSA300_0225.
3,22-Dioxochol-4-en-24-oyl-CoA <=> 3-Oxopregnene-20-carboxyl-CoA. 3,22-Dioxochol-4-en-24-oyl-CoA + CoA <=> 3-Oxopregnene-20-carboxyl-CoA + Acetyl-CoA (R13471, EC 2.3.1.16). Catalysed by acetyl-CoA acyltransferase: SAUSA300_0225.
3-[(3aS,4S,5R,7aS)-5-Hydroxy-7a-methyl-1-oxooctahydro-1H-inden-4-yl]-3-oxopropanoyl-CoA <=> (3aS,4S,5R,7aS)-5-Hydroxy-7a-methyl-1-oxooctahydro-1H-indene-4-carboxyl-CoA + Acetyl-CoA. 3-[(3aS,4S,5R,7aS)-5-Hydroxy-7a-methyl-1-oxooctahydro-1H-inden-4-yl]-3-oxopropanoyl-CoA + CoA <=> (3aS,4S,5R,7aS)-5-Hydroxy-7a-methyl-1-oxooctahydro-1H-indene-4-carboxyl-CoA + Acetyl-CoA (R13479, EC 2.3.1.16). Catalysed by acetyl-CoA acyltransferase: SAUSA300_0225.
9-Carboxy-6-methyl-3,7-dioxononanoyl-CoA <=> 7-Carboxy-4-methyl-5-oxoheptanoyl-CoA. 9-Carboxy-6-methyl-3,7-dioxononanoyl-CoA + CoA <=> 7-Carboxy-4-methyl-5-oxoheptanoyl-CoA + Acetyl-CoA (R13483, EC 2.3.1.16). Catalysed by acetyl-CoA acyltransferase: SAUSA300_0225.

Name of this pathway: Microbial metabolism in diverse environments - Staphylococcus aureus subsp. aureus USA300_FPR3757 (CA-MRSA)
KEGG pathway saa01120
Class: Pathway map

[Modules complete in this genome]
Formaldehyde assimilation, ribulose monophosphate pathway (M00345)
Pentose phosphate pathway (Pentose phosphate cycle) (M00004)
Pentose phosphate pathway, oxidative phase, glucose-6P => ribulose-5P (M00006)
Pentose phosphate pathway, non-oxidative phase, fructose-6P => ribose-5P (M00007)
Phosphate acetyltransferase-acetate kinase pathway, acetyl-CoA => acetate (M00579)
Pentose phosphate pathway, archaea, fructose-6P => ribose-5P (M00580)
